Phenylalanine metabolism in Gardnerella vaginalis
Subsystem of 2702.434 (emmamglass/bacterialvaginosis_interactions), a genome-scale metabolic model of Gardnerella vaginalis. It holds 6 reactions and 10 genes.
The model file names no subsystems; reactions are grouped by the subsystem or pathway that their identifiers have in BiGG, VMH, KEGG or MetaCyc, so a group may be only a fragment of its pathway.
Gene identifiers with a prefix, such as gvh:HMPREF9231_0222, appear to be sequence matches in KEGG and can belong to other species.

reaction | equation | compartment | EC | gene rule | PMID
Phenylalanine Transaminase | Phenylpyruvate + L-Glutamate ⇌ L-Phenylalanine + 2-Oxoglutarate | cytosol | 2.6.1.1, 2.6.1.5, 2.6.1.57 | gvh:HMPREF9231_0222 or gvg:HMPREF0421_20325 | -
2-phenylacetamide amidohydrolase | 2-Phenylacetamide + H2O + H+ ⇌ PACT + NH3 | cytosol | 3.5.1.4 | lagg:B0E33_10030 or vei:Veis_0353 | -
Phenylacetate-Coa Ligase | ATP + CoA + PACT → Phenylacetyl-CoA + PPi + AMP + 2 H+ | cytosol | 6.2.1.30 | dov:DSCO28_35770 or dalk:DSCA_28400 or dwd:DSCW_47150 | -
N-Benzoylglycine amidohydrolase | Hippurate + H2O ⇌ Glycine + Benzoate | cytosol | 3.5.1.32 | spe:Spro_3206 | -
Acetaldehyde Dehydrogenase (Acetylating) | NAD + CoA + Acetaldehyde ⇌ NADH + Acetyl-CoA + H+ | cytosol | 1.2.1.10 | gvg:HMPREF0421_21285 | -
Phenylpyruvate keto-enol-isomerase | Phenylpyruvate ⇌ enol-Phenylpyruvate | cytosol | 5.3.2.1 | nop:Nos7524_1812 | -